Nucleotide Salvage Pathway in an organism or community that the file does not name
Subsystem of target_model_Cluster15_nrps (kaist-sbml/gem), a genome-scale metabolic model of an organism or community that the file does not name. It holds 95 reactions and 44 genes.

- 2',3'-Cyclic UMP + H2O → H+ + 3'-UMP in the extracellular. 2',3'-cyclic-nucleotide phosphodiesterase (UMP), encoded by XNR_RS24100.
- 3'-UMP + H2O → Uridine + Phosphate in the extracellular. 3'-nucleotidase (UMP), encoded by XNR_RS24100.
- 2',3'-Cyclic CMP + H2O → H+ + 3'-cmp in the extracellular. 2',3'-cyclic-nucleotide phosphodiesterase (CMP), encoded by XNR_RS24100.
- 3'-cmp + H2O → Cytidine + Phosphate in the extracellular. 3'-nucleotidase (CMP), encoded by XNR_RS24100.
- 2',3'-Cyclic AMP + H2O → H+ + 3'-AMP in the extracellular. 2',3'-cyclic-nucleotide phosphodiesterase (AMP), encoded by XNR_RS24100.
- 3'-AMP + H2O → Adenosine + Phosphate in the extracellular. 3'-nucleotidase (AMP), encoded by XNR_RS24100.
- 2',3'-Cyclic GMP + H2O → H+ + 3'-GMP in the extracellular. 2',3'-cyclic-nucleotide phosphodiesterase (GMP), encoded by XNR_RS24100.
- 3'-GMP + H2O → Guanosine + Phosphate in the extracellular. 3'-nucleotidase (GMP), encoded by XNR_RS24100.
- Adenosine + H2O + H+ → Ammonium + Inosine in the cytoplasm. Adenosine deaminase (EC 3.5.4.4), encoded by XNR_RS18335 or XNR_RS05865 or XNR_RS21755 or XNR_RS19765 or XNR_RS19765 or XNR_RS05865.
- Inosine + Phosphate ⇌ Hypoxanthine + alpha-D-Ribose 1-phosphate in the cytoplasm. purine-nucleoside phosphorylase (Inosine) (EC 2.4.2.1, 2.4.2.15), encoded by XNR_RS19870.
- H2O + NAD+ + Hypoxanthine → H+ + NADH + Xanthine in the cytoplasm. hypoxanthine dehydrogenase (EC 1.17.1.4), encoded by (XNR_RS03245 and XNR_RS09090 and XNR_RS03235 and XNR_RS28485 and XNR_RS01805) or (XNR_RS02810 and XNR_RS02805 and XNR_RS03235 and XNR_RS02800) or (XNR_RS03235 and XNR_RS02800 and XNR_RS01805 and XNR_RS02805 and XNR_RS02810 and XNR_RS01800).
- Xanthosine + Phosphate ⇌ alpha-D-Ribose 1-phosphate + Xanthine in the cytoplasm. purine-nucleoside phosphorylase (Xanthosine) (EC 2.4.2.-, 2.4.2.1), encoded by XNR_RS19870.
- Adenosine + Phosphate ⇌ alpha-D-Ribose 1-phosphate + Adenine in the cytoplasm. purine-nucleoside phosphorylase (Adenosine) (EC 2.4.2.1), encoded by XNR_RS19870.
- Adenine + 5-Phospho-alpha-D-ribose 1-diphosphate → AMP + Diphosphate in the cytoplasm. adenine phosphoribosyltransferase (EC 2.4.2.7, 2.4.2.8), encoded by XNR_RS26465.
- Deoxyadenosine + Phosphate ⇌ 2-Deoxy-D-ribose 1-phosphate + Adenine in the cytoplasm. purine-nucleoside phosphorylase (Deoxyadenosine) (EC 2.4.2.1), encoded by XNR_RS19870.
- Phosphate + Deoxyuridine ⇌ 2-Deoxy-D-ribose 1-phosphate + Uracil in the cytoplasm. deoxyuridine phosphorylase (EC 2.4.2.1, 2.4.2.2, 2.4.2.3), encoded by XNR_RS19705.
- Deoxyguanosine + Phosphate ⇌ 2-Deoxy-D-ribose 1-phosphate + Guanine in the cytoplasm. purine-nucleoside phosphorylase (Deoxyguanosine) (EC 2.4.2.1, 2.4.2.4), encoded by XNR_RS19870.
- Deoxyinosine + Phosphate ⇌ 2-Deoxy-D-ribose 1-phosphate + Hypoxanthine in the cytoplasm. purine-nucleoside phosphorylase (Deoxyinosine) (EC 2.4.2.1, 2.4.2.4), encoded by XNR_RS19870.
- Phosphate + Thymidine ⇌ 2-Deoxy-D-ribose 1-phosphate + Thymine in the cytoplasm. thymidine phosphorylase (EC 2.4.2.2, 2.4.2.4), encoded by XNR_RS19705.
- 5-Phospho-alpha-D-ribose 1-diphosphate + Hypoxanthine → IMP + Diphosphate in the cytoplasm. hypoxanthine phosphoribosyltransferase (Hypoxanthine) (EC 2.4.2.8), encoded by XNR_RS17010.
- Guanine + 5-Phospho-alpha-D-ribose 1-diphosphate → Diphosphate + GMP in the cytoplasm. guanine phosphoribosyltransferase (EC 2.4.2.22, 2.4.2.7, 2.4.2.8), encoded by XNR_RS17010.
- ATP + GMP → GDP + ADP in the cytoplasm. guanylate kinase (GMP:ATP, irreversible), encoded by XNR_RS26630.
- dATP + GMP → dADP + GDP in the cytoplasm. guanylate kinase (GMP:dATP, irreversible), encoded by XNR_RS26630.
- ATP + dAMP ⇌ dADP + ADP in the cytoplasm. deoxyadenylate kinase (EC 2.7.4.11, 2.7.4.13, 2.7.4.3), encoded by XNR_RS18580.
- ATP + dADP ⇌ ADP + dATP in the cytoplasm. nucleoside-diphosphate kinase (ATP:dADP) (EC 2.7.4.6), encoded by XNR_RS21460.
- dATP + H2O → Diphosphate + dAMP + H+ in the cytoplasm. Nucleoside triphosphate pyrophosphorylase (datp) (EC 3.6.1.19, 3.6.1.9), encoded by XNR_RS09965.
- Guanosine + Phosphate ⇌ alpha-D-Ribose 1-phosphate + Guanine in the cytoplasm. purine-nucleoside phosphorylase (Guanosine) (EC 2.4.2.1, 2.4.2.15), encoded by XNR_RS19870.
- 5-Phospho-alpha-D-ribose 1-diphosphate + Uracil → Diphosphate + UMP in the cytoplasm. uracil phosphoribosyltransferase (EC 2.4.2.9), encoded by XNR_RS26585.
- ATP + UMP ⇌ UDP + ADP in the cytoplasm. UMP kinase (EC 2.7.4.14, 2.7.4.22, 2.7.4.4), encoded by XNR_RS05950.
- H2O + NAD+ + Xanthine → H+ + Urate + NADH in the cytoplasm. xanthine dehydrogenase (EC 1.17.1.4), encoded by (XNR_RS03245 and XNR_RS09090 and XNR_RS03235 and XNR_RS28485 and XNR_RS01805) or (XNR_RS02805 and XNR_RS03235 and XNR_RS02800).
- AMP + ATP ⇌ 2 ADP in the cytoplasm. adenylate kinase (EC 2.7.4.3), encoded by XNR_RS18580.
- AMP + GTP → ADP + GDP in the cytoplasm. adentylate kinase (GTP, irreversible), encoded by XNR_RS18580.
- ATP → cAMP + Diphosphate in the cytoplasm. adenylate cyclase (EC 4.6.1.1), encoded by XNR_RS12880 or XNR_RS19930.
- ATP + Adenosine → AMP + H+ + ADP in the cytoplasm. adenosine kinase (EC 2.7.1.20, 2.7.1.74), encoded by XNR_RS23385.
- ADPribose + H2O → AMP + alpha-D-Ribose 5-phosphate + 2 H+ in the cytoplasm. ADPribose diphosphatase (EC 3.6.1.13), encoded by XNR_RS25010.
- Cytosine + H2O + H+ → Uracil + Ammonium in the cytoplasm. Cytosine deaminase (EC 3.5.4.1), encoded by XNR_RS18295.
- Cytidine + H+ + H2O → Uridine + Ammonium in the cytoplasm. cytidine deaminase (EC 3.5.4.5), encoded by XNR_RS19700.
- ATP + CMP ⇌ CDP + ADP in the cytoplasm. cytidylate kinase (CMP) (EC 2.7.4.14, 2.7.4.25), encoded by XNR_RS25075.
- ATP + CDP ⇌ CTP + ADP in the cytoplasm. nucleoside-diphosphate kinase (ATP:CDP) (EC 2.7.4.6), encoded by XNR_RS21460.
- CTP + H2O + H+ → UTP + Ammonium in the cytoplasm. dCTP deaminase (EC 3.5.4.13), encoded by XNR_RS15520.
- ATP + UDP ⇌ ADP + UTP in the cytoplasm. nucleoside-diphosphate kinase (ATP:UDP) (EC 2.7.4.6), encoded by XNR_RS21460.
- UTP + H2O → Diphosphate + H+ + UMP in the cytoplasm. Nucleoside triphosphate pyrophosphorylase (utp) (EC 3.6.1.8, 3.6.1.9), encoded by XNR_RS09965.
- H2O + CTP → H+ + CDP + Phosphate in the cytoplasm. nucleoside-triphosphatase (CTP) (EC 3.6.1.15, 3.6.1.5), encoded by XNR_RS03320.
- CDP + Reduced thioredoxin → Oxidized thioredoxin + dCDP + H2O in the cytoplasm. ribonucleoside-diphosphate reductase (CDP) (EC 1.17.4.1), encoded by (XNR_RS07835 and XNR_RS07830 and XNR_RS05245) or (XNR_RS28145 and XNR_RS05245) or XNR_RS14865 or XNR_RS14865.
- ATP + dCMP ⇌ ADP + dCDP in the cytoplasm. cytidylate kinase (dCMP) (EC 2.7.4.13, 2.7.4.14, 2.7.4.25), encoded by XNR_RS25075.
- ATP + dCDP ⇌ ADP + dCTP in the cytoplasm. nucleoside-diphosphate kinase (ATP:dCDP) (EC 2.7.4.6), encoded by XNR_RS21460.
- dCTP + H2O + H+ → Ammonium + dUTP in the cytoplasm. dCTP deaminase (EC 3.5.4.13), encoded by XNR_RS15520.
- dUTP + H2O → dUMP + H+ + Diphosphate in the cytoplasm. dUTP diphosphatase (EC 3.6.1.-, 3.6.1.23, 3.6.1.9), encoded by XNR_RS04975.
- dUMP + 5,10-Methylenetetrahydrofolate + Reduced FMN → 5,6,7,8-Tetrahydrofolate + dTMP + FMN in the cytoplasm. thymidylate synthase (Flavin-dependent) (EC 2.1.1.45), encoded by XNR_RS05575.
- ATP + dTMP ⇌ dTDP + ADP in the cytoplasm. dTMP kinase (EC 2.7.4.12, 2.7.4.13, 2.7.4.9), no gene assigned.
- ATP + dTDP ⇌ ADP + dTTP in the cytoplasm. nucleoside-diphosphate kinase (ATP:dTDP) (EC 2.7.4.6), encoded by XNR_RS21460.
- dTTP + H2O → Diphosphate + dTMP + H+ in the cytoplasm. Nucleoside triphosphate pyrophosphorylase (dttp) (EC 3.6.1.19, 3.6.1.9), encoded by XNR_RS09965.
- ATP + dUDP ⇌ dUTP + ADP in the cytoplasm. nucleoside-diphosphate kinase (ATP:dUDP) (EC 2.7.4.6), encoded by XNR_RS21460.
- dCTP + H2O → dCMP + H+ + Diphosphate in the cytoplasm. Nucleoside triphosphate pyrophosphorylase (dctp) (EC 3.6.1.12, 3.6.1.65, 3.6.1.9), encoded by XNR_RS09965.
- CDP + 2 mycothiol (reduced) → dCDP + mycothiol (oxidized - dimer) + H2O in the cytoplasm. ribonucleoside-diphosphate reductase (CDP) (mycothiol), encoded by (XNR_RS07835 and XNR_RS07830 and XNR_RS05245) or XNR_RS05245.
- CTP + H2O → H+ + CMP + Diphosphate in the cytoplasm. Nucleoside triphosphate pyrophosphorylase (ctp) (EC 3.6.1.65, 3.6.1.8, 3.6.1.9), encoded by XNR_RS09965.
- Deoxyadenosine + H2O + H+ → Ammonium + Deoxyinosine in the cytoplasm. Deoxyadenosine deaminase (EC 3.5.4.4), encoded by XNR_RS18335 or XNR_RS05865 or XNR_RS21755 or XNR_RS19765 or XNR_RS19765 or XNR_RS05865.
- Deoxycytidine + H2O + H+ → Deoxyuridine + Ammonium in the cytoplasm. deoxycytidine deaminase (EC 3.5.4.5), encoded by XNR_RS19700.
- GTP → 3',5'-Cyclic GMP + Diphosphate in the cytoplasm. guanylate cyclase (EC 4.6.1.1, 4.6.1.2), encoded by XNR_RS12880 or XNR_RS19930.
- ATP + GDP ⇌ ADP + GTP in the cytoplasm. nucleoside-diphosphate kinase (ATP:GDP) (EC 2.7.4.6), encoded by XNR_RS21460.
- ATP + H+ + Nicotinate D-ribonucleotide → Diphosphate + Deamino-NAD+ in the cytoplasm. nicotinate-nucleotide adenylyltransferase, encoded by XNR_RS21580.
- Xanthosine 5'-phosphate + H2O → Xanthosine + Phosphate in the extracellular. 5'-nucleotidase (XMP), encoded by XNR_RS16420.
- IMP + H2O → Inosine + Phosphate in the extracellular. 5'-nucleotidase (IMP), encoded by XNR_RS16420.
- H2O + dIMP → Deoxyinosine + Phosphate in the extracellular. 5'-nucleotidase (dIMP), encoded by XNR_RS16420.
- dUMP + H2O → Deoxyuridine + Phosphate in the extracellular. 5'-nucleotidase (dUMP), encoded by XNR_RS16420.
- H2O + UMP → Phosphate + Uridine in the extracellular. 5'-nucleotidase (UMP) (EC 3.1.3.5), encoded by XNR_RS16420.
- H2O + dCMP → Deoxycytidine + Phosphate in the extracellular. 5'-nucleotidase (dCMP), encoded by XNR_RS16420.
- H2O + CMP → Cytidine + Phosphate in the extracellular. 5'-nucleotidase (CMP) (EC 3.1.3.5, 3.1.3.91), encoded by XNR_RS16420.
- H2O + dTMP → Thymidine + Phosphate in the extracellular. 5'-nucleotidase (dTMP), encoded by XNR_RS16420.
- H2O + dAMP → Deoxyadenosine + Phosphate in the extracellular. 5'-nucleotidase (dAMP), encoded by XNR_RS16420.
- AMP + H2O → Adenosine + Phosphate in the extracellular. 5'-nucleotidase (AMP) (EC 3.1.3.5), encoded by XNR_RS16420.
- H2O + dGMP → Phosphate + Deoxyguanosine in the extracellular. 5'-nucleotidase (dGMP), encoded by XNR_RS16420.
- H2O + GMP → Guanosine + Phosphate in the extracellular. 5'-nucleotidase (GMP) (EC 3.1.3.5), encoded by XNR_RS16420.
- ATP + H2O → H+ + Phosphate + ADP in the cytoplasm. nucleoside-triphosphatase (ATP) (EC 3.6.1.15, 3.6.1.3, 3.6.1.5), encoded by XNR_RS03320.
- GTP + H2O → GDP + H+ + Phosphate in the cytoplasm. nucleoside-triphosphatase (GTP) (EC 3.6.1.15, 3.6.1.5, 3.6.5.1), encoded by XNR_RS03320.
- dITP + H2O → Diphosphate + H+ + dIMP in the cytoplasm. Nucleoside triphosphate pyrophosphorylase (ditp) (EC 3.6.1.-, 3.6.1.66), encoded by XNR_RS08815.
- XTP + H2O → Diphosphate + Xanthosine 5'-phosphate + H+ in the cytoplasm. Nucleoside triphosphate pyrophosphorylase (xtp) (EC 3.6.1.-, 3.6.1.66), encoded by XNR_RS08815.
- GTP + H2O → Diphosphate + GMP + H+ in the cytoplasm. Nucleoside triphosphate pyrophosphorylase (gtp) (EC 3.6.1.-, 3.6.1.8, 3.6.1.9), encoded by XNR_RS09965.
- H2O + ATP → H+ + Diphosphate + AMP in the cytoplasm. Nucleoside triphosphate pyrophosphorylase (atp) (EC 3.6.1.8, 3.6.1.9), encoded by XNR_RS09965.
- GTP + H2O → Guanosine + Inorganic triphosphate in the cytoplasm. Nucleoside triphosphate tripolyhydrolase, encoded by XNR_RS22205.
- Inorganic triphosphate + AMP → Diphosphate + ADP in the cytoplasm. adenylate kinase (Inorganic triphosphate, irreversible), encoded by XNR_RS18580.
- ADP + Reduced thioredoxin → Oxidized thioredoxin + H2O + dADP in the cytoplasm. ribonucleoside-diphosphate reductase (ADP) (EC 1.17.4.1), encoded by (XNR_RS07835 and XNR_RS07830 and XNR_RS05245) or (XNR_RS28145 and XNR_RS05245) or XNR_RS14865 or XNR_RS14865.
- 2 mycothiol (reduced) + ADP → dADP + mycothiol (oxidized - dimer) + H2O in the cytoplasm. ribonucleoside-diphosphate reductase (ADP) (mycothiol), encoded by (XNR_RS07835 and XNR_RS07830 and XNR_RS05245) or XNR_RS05245.
- Reduced thioredoxin + GDP → Oxidized thioredoxin + dGDP + H2O in the cytoplasm. ribonucleoside-diphosphate reductase (GDP) (EC 1.17.4.1), encoded by (XNR_RS07835 and XNR_RS07830 and XNR_RS05245) or (XNR_RS28145 and XNR_RS05245) or XNR_RS14865 or XNR_RS14865.
- dGMP + ATP ⇌ ADP + dGDP in the cytoplasm. deoxyguanylate kinase (dGMP:ATP) (EC 2.7.4.12, 2.7.4.13, 2.7.4.8), encoded by XNR_RS26630.
- ATP + dGDP ⇌ dGTP + ADP in the cytoplasm. nucleoside-diphosphate kinase (ATP:dGDP) (EC 2.7.4.6), encoded by XNR_RS21460.
- dGTP + H2O → H+ + dGMP + Diphosphate in the cytoplasm. Nucleoside triphosphate pyrophosphorylase (dgtp) (EC 3.6.1.-, 3.6.1.19, 3.6.1.9), encoded by XNR_RS09965.
- dGTP + H2O → Inorganic triphosphate + Deoxyguanosine in the cytoplasm. Nucleoside triphosphate tripolyhydrolase (EC 3.1.5.1), encoded by XNR_RS22205.
- 2 mycothiol (reduced) + GDP → mycothiol (oxidized - dimer) + H2O + dGDP in the cytoplasm. ribonucleoside-diphosphate reductase (GDP) (mycothiol), encoded by (XNR_RS07835 and XNR_RS07830 and XNR_RS05245) or XNR_RS05245.
- Reduced thioredoxin + UDP → Oxidized thioredoxin + H2O + dUDP in the cytoplasm. ribonucleoside-diphosphate reductase (UDP) (EC 1.17.4.1), encoded by (XNR_RS07835 and XNR_RS07830 and XNR_RS05245) or (XNR_RS28145 and XNR_RS05245) or XNR_RS14865 or XNR_RS14865.
- UDP + 2 mycothiol (reduced) → dUDP + mycothiol (oxidized - dimer) + H2O in the cytoplasm. ribonucleoside-diphosphate reductase (UDP) (mycothiol), encoded by (XNR_RS07835 and XNR_RS07830 and XNR_RS05245) or XNR_RS05245.
- ITP + AMP → ADP + IDP in the cytoplasm. adentylate kinase (ITP, irreversible), encoded by XNR_RS18580.
- ATP + IDP ⇌ ADP + ITP in the cytoplasm. nucleoside-diphosphate kinase (ATP:IDP) (EC 2.7.4.6), encoded by XNR_RS21460.
- ITP + H2O → IDP + Phosphate + H+ in the cytoplasm. nucleoside-triphosphatase (ITP) (EC 3.6.1, 3.6.1.5), encoded by XNR_RS03320.
- H2O + ITP → H+ + Diphosphate + IMP in the cytoplasm. Nucleoside triphosphate pyrophosphorylase (itp) (EC 3.6.1.-, 3.6.1.8, 3.6.1.9), encoded by XNR_RS08815.